One subsystem of I48 (AGStecher/OMM12-Resource), a genome-scale metabolic model of Bacteroides caecimuris: 4 reactions and 1 gene.

1. D-glucose-6-phosphate aldose-ketose-isomerase, EC 5.3.1.9
   D-glucose-6-phosphate <=> D-fructose-6-phosphate  (cytosol)
   Genes: QQR16596_1
   KEGG R00771; MetaNetX MNXR106678

2. beta-D-Glucose 6-phosphate ketol-isomerase, EC 5.3.1.9
   beta-D-Glucose 6-phosphate <=> D-fructose-6-phosphate  (cytosol)
   Genes: QQR16596_1

3. alpha-D-Glucose 6-phosphate ketol-isomerase, EC 5.3.1.9
   D-glucose-6-phosphate <=> beta-D-Glucose 6-phosphate  (cytosol)
   Genes: QQR16596_1

4. alpha-D-Glucose 6-phosphate ketol-isomerase, EC 5.3.1.9
   6-O-phosphonato-alpha-D-glucopyranose <=> 6-O-phosphonato-beta-D-fructofuranose  (cytosol)
   Genes: QQR16596_1

Subsystem: D-sorbitol biosynthesis I